# Nitrogen cycle - Acetobacter pomorum
KEGG pathway apom01310
Organism: Acetobacter pomorum (Prokaryotes > Bacteria > Alphaproteobacteria > Acetobacter)
Projected from a reference pathway through KEGG orthologs, so not all of it need apply to this organism.
Only part of this genome's gene assignments is listed here.
Class: Pathway map

Reactions:
- Nitric oxide => Nitrous oxide. 2 Nitric oxide + 2 Ferrocytochrome c + 2 H+ <=> Nitrous oxide + 2 Ferricytochrome c + H2O (R00294, EC 1.7.2.5). Catalysed by nitric oxide reductase subunit B: CPF11_13490.
- Nitrite => Ammonia. Ammonia + 3 NAD+ + 2 H2O <=> Nitrite + 3 NADH + 3 H+ (R00787, EC 1.7.1.15). Catalysed by nitrite reductase (NADH) large subunit: nirD (CPF11_13680).
